Selenocompound metabolism in Enterococcus faecalis (strain 62)
Subsystem of Path2Models BMID000000142826, a genome-scale metabolic model of Enterococcus faecalis (strain 62). It holds 10 reactions and 13 genes.
The model assigns no subsystems; reactions are grouped by the KEGG pathway of their KEGG reaction, so a group may be only a fragment of its pathway. Arrows are two-way because the pipeline did not curate directions.

1. Hydrogen selenide:NADP+ oxidoreductase, EC 1.8.1.2, 1.8.1.9
   2 H(+) + 3 H2O + 3 NADP(+) + hydrogen selenide <-> 5 H(+) + selenous acid + 3 NADPH  (intracellular)
   Genes: EF62_0007 or EF62_1791 or EF62_2892
   KEGG R03596

2. selenite:reduced acceptor oxidoreductase, EC 1.97.1.9
   selenic acid + AH2 <-> selenous acid + H2O + an oxidized electron acceptor  (intracellular)
   Genes: EF62_2750
   KEGG R07229

3. L-selenocysteine selenide-lyase (L-alanine-forming), EC 4.4.1.16
   H(+) + L-alanine zwitterion + an oxidized electron acceptor + hydrogen selenide <-> AH2 + L-selenocysteine zwitterion  (intracellular)
   Genes: EF62_2614
   KEGG R03599

4. ATP:selenide, water phosphotransferase, EC 2.7.9.3
   H2O + ATP + hydrogen selenide <-> H(+) + selenophosphate + AMP + phosphate  (intracellular)
   Genes: EF62_2737
   KEGG R03595

5. selenophosphate:L-seryl-tRNASec selenium transferase, EC 2.9.1.1
   H(+) + phosphate + L-selenocysteinyl-tRNA(Sec) <-> selenophosphate + L-seryl-tRNA(Sec)  (intracellular)
   Genes: EF62_0062 or EF62_1210
   KEGG R08219

6. Selenomethionine:tRNAMet ligase (AMP-forming), EC 6.1.1.10
   diphosphate(3-) + AMP + Sem-tRNA(Met) <-> L-selenomethionine + ATP + tRNA(Met)  (intracellular)
   Genes: EF62_1303
   KEGG R04773

7. 5-methyltetrahydropteroyltri-L-glutamate:L-selenohomocysteine Se-methyltransferase, EC 2.1.1.13, 2.1.1.14
   5 H(+) + L-selenomethionine + tetrahydropteroyltri-L-glutamate(4-) <-> 5 H(+) + selenohomocysteine + 5-methyltetrahydropteroyltri-L-glutamate(4-)  (intracellular)
   Genes: EF62_0728
   KEGG R09365

8. Selenocystathionine L-homocysteine-lyase (deaminating), EC 4.4.1.8
   2 H(+) + NH4(+) + pyruvate + selenohomocysteine <-> 2 H(+) + L-selenocystathionine + H2O  (intracellular)
   Genes: EF62_0004 or EF62_0418 or EF62_0679
   KEGG R04941

9. Se-methyl-L-selenocysteine methaneselenol-lyase (deaminating; pyruvate-forming), EC 4.4.1.16
   H2O + Se-methyl-L-selenocysteine zwitterion <-> NH4(+) + pyruvate + methylselenol  (intracellular)
   Genes: EF62_2614
   KEGG R09366

10. methaneselenol:NADP+ oxidoreductase, EC 1.8.1.9
   2 H2O + 2 NADP(+) + methylselenol <-> 2 H(+) + Methylselenic acid + 2 NADPH  (intracellular)
   Genes: EF62_0007 or EF62_1791 or EF62_2892
   KEGG R09372

Genes: EF62_0007, EF62_1791, EF62_2892, EF62_2737, EF62_1303, EF62_2750, EF62_2614, EF62_0062, EF62_1210, EF62_0004, EF62_0418, EF62_0679, EF62_0728